SRR9274730.asm1 (Gibbons-Lab/2021_microbiome_course_data): Pentose phosphate pathway
Organism: an organism or community that the file does not name
15 reactions and 19 genes.
The model file names no subsystems; reactions are grouped by the subsystem or pathway that their identifiers have in BiGG, VMH, KEGG or MetaCyc, so a group may be only a fragment of its pathway.

reaction | equation | compartment | EC | gene rule | PMID
G6PDH2r: Glucose 6-phosphate dehydrogenase | D-Glucose 6-phosphate + NADP+ <=> 6-phospho-D-glucono-1,5-lactone + H+ + NADPH | cytosol | 1.1.1.363, 1.1.1.49 | k141_2_23 | -
PGL: 6-phosphogluconolactonase | 6-phospho-D-glucono-1,5-lactone + H2O => 6-Phospho-D-gluconate + H+ | cytosol | 3.1.1.31 | k141_2_22 or k141_2_23 or k141_72_10 or k141_90_1 | -
EDD: 6-phosphogluconate dehydratase | 6-Phospho-D-gluconate => 2-Dehydro-3-deoxy-D-gluconate 6-phosphate + H2O | cytosol | 4.2.1.12 | k141_123_56 | -
EDA: 2-dehydro-3-deoxy-phosphogluconate aldolase | 2-Dehydro-3-deoxy-D-gluconate 6-phosphate => Glyceraldehyde 3-phosphate + Pyruvate | cytosol | 4.1.2.14, 4.1.2.55 | - | -
TALA: Transaldolase | Glyceraldehyde 3-phosphate + Sedoheptulose 7-phosphate <=> D-Erythrose 4-phosphate + D-Fructose 6-phosphate | cytosol | 2.2.1.2 | k141_61_28 | -
FBA3: Sedoheptulose 1,7-bisphosphate D-glyceraldehyde-3-phosphate-lyase | Sedoheptulose 1,7-bisphosphate <=> Dihydroxyacetone phosphate + D-Erythrose 4-phosphate | cytosol | 4.1.2.13 | k141_109_21 | -
TKT2: Transketolase | D-Erythrose 4-phosphate + D-Xylulose 5-phosphate <=> D-Fructose 6-phosphate + Glyceraldehyde 3-phosphate | cytosol | 2.2.1.1 | k141_105_125 or k141_77_16 or k141_77_17 or k141_81_31 or (k141_77_16 and k141_77_17) or (k141_77_17 and k141_81_32) or (k141_81_31 and k141_81_32) | -
TKT1: Transketolase | Alpha-D-Ribose 5-phosphate + D-Xylulose 5-phosphate <=> Glyceraldehyde 3-phosphate + Sedoheptulose 7-phosphate | cytosol | 2.2.1.1 | k141_105_125 or k141_77_16 or k141_77_17 or k141_81_31 or (k141_77_16 and k141_77_17) or (k141_77_17 and k141_81_32) or (k141_81_31 and k141_81_32) | -
PFK_3: Phosphofructokinase (s7p) | ATP + Sedoheptulose 7-phosphate => ADP + H+ + Sedoheptulose 1,7-bisphosphate | cytosol | 2.7.1.11 | k141_133_14 or k141_84_71 | -
SBP: Sedoheptulose-bisphosphatase | H2O + Sedoheptulose 1,7-bisphosphate => Phosphate + Sedoheptulose 7-phosphate | cytosol | 3.1.3.11, 3.1.3.37 | k141_19_18 | -
GND: Phosphogluconate dehydrogenase | 6-Phospho-D-gluconate + NADP+ => CO2 + NADPH + D-Ribulose 5-phosphate | cytosol | 1.1.1.351, 1.1.1.44 | k141_2_24 | -
RPE: Ribulose 5-phosphate 3-epimerase | D-Ribulose 5-phosphate <=> D-Xylulose 5-phosphate | cytosol | 5.1.3.1 | k141_91_54 | -
RPI: Ribose-5-phosphate isomerase | Alpha-D-Ribose 5-phosphate <=> D-Ribulose 5-phosphate | cytosol | 5.3.1.6 | k141_105_124 | -
G6PI: Glucose 6 phosphate isomerase | D-Glucose 6-phosphate <=> Beta D glucose 6 phosphate | cytosol | 5.1.3.15, 5.3.1.9 | k141_43_25 | -
G6PBDH: Beta-D-Glucose-6-phosphate NADP+ 1-oxoreductase | Beta D glucose 6 phosphate + NADP+ => 6-phospho-D-glucono-1,5-lactone + H+ + NADPH | cytosol | 1.1.1.363, 1.1.1.49 | k141_2_23 | -

Genes: k141_123_56, k141_109_21, k141_2_23, k141_43_25, k141_2_24, k141_133_14, k141_84_71, k141_2_22, k141_72_10, k141_90_1, k141_91_54, k141_105_124, k141_19_18, k141_61_28, k141_105_125, k141_77_16, k141_77_17, k141_81_31, k141_81_32